Reactions with no subsystem in Saccharomyces cerevisiae S288C (part 63 of 128)
Subsystem of modelSCE_Inulinase (edkerk/pcSecYeastSpecies), a genome-scale metabolic model of Saccharomyces cerevisiae S288C. It holds 21267 reactions and 874 genes.

- monolysocardiolipin (1-16:1, 2-18:1, 4-16:1) + phosphatidylcholine (1-16:1, 2-16:1) → cardiolipin (1-16:1, 2-18:1, 3-16:1, 4-16:1) + 1-acylglycerophosphocholine (16:1) in the mitochondrial membrane. MLCL (1-16:1, 2-18:1, 4-16:1):PC (1-16:1, 2-16:1) acyltransferase, mitochondrial membrane, encoded by TAZ1 [YPR140W].
- cardiolipin (1-16:1, 2-18:1, 3-16:1, 4-16:1) + 1-acylglycerophosphocholine (16:1) → monolysocardiolipin (1-16:1, 2-18:1, 4-16:1) + phosphatidylcholine (1-16:1, 2-16:1) in the mitochondrial membrane. MLCL (1-16:1, 2-18:1, 4-16:1):PC (1-16:1, 2-16:1) acyltransferase, mitochondrial membrane, encoded by TAZ1 [YPR140W].
- monolysocardiolipin (1-16:1, 2-18:1, 4-16:1) + phosphatidylcholine (1-18:0, 2-16:1) → cardiolipin (1-16:1, 2-18:1, 3-16:1, 4-16:1) + 1-acylglycerophosphocholine (18:0) in the mitochondrial membrane. MLCL (1-16:1, 2-18:1, 4-16:1):PC (1-18:0, 2-16:1) acyltransferase, mitochondrial membrane, encoded by TAZ1 [YPR140W].
- cardiolipin (1-16:1, 2-18:1, 3-16:1, 4-16:1) + 1-acylglycerophosphocholine (18:0) → monolysocardiolipin (1-16:1, 2-18:1, 4-16:1) + phosphatidylcholine (1-18:0, 2-16:1) in the mitochondrial membrane. MLCL (1-16:1, 2-18:1, 4-16:1):PC (1-18:0, 2-16:1) acyltransferase, mitochondrial membrane, encoded by TAZ1 [YPR140W].
- monolysocardiolipin (1-16:1, 2-18:1, 4-16:1) + phosphatidylcholine (1-18:1, 2-16:1) → cardiolipin (1-16:1, 2-18:1, 3-16:1, 4-16:1) + 1-acylglycerophosphocholine (18:1) in the mitochondrial membrane. MLCL (1-16:1, 2-18:1, 4-16:1):PC (1-18:1, 2-16:1) acyltransferase, mitochondrial membrane, encoded by TAZ1 [YPR140W].
- cardiolipin (1-16:1, 2-18:1, 3-16:1, 4-16:1) + 1-acylglycerophosphocholine (18:1) → monolysocardiolipin (1-16:1, 2-18:1, 4-16:1) + phosphatidylcholine (1-18:1, 2-16:1) in the mitochondrial membrane. MLCL (1-16:1, 2-18:1, 4-16:1):PC (1-18:1, 2-16:1) acyltransferase, mitochondrial membrane, encoded by TAZ1 [YPR140W].
- monolysocardiolipin (1-16:1, 2-18:1, 4-16:1) + phosphatidylcholine (1-16:0, 2-18:1) → cardiolipin (1-16:1, 2-18:1, 3-18:1, 4-16:1) + 1-acylglycerophosphocholine (16:0) in the mitochondrial membrane. MLCL (1-16:1, 2-18:1, 4-16:1):PC (1-16:0, 2-18:1) acyltransferase, mitochondrial membrane, encoded by TAZ1 [YPR140W].
- cardiolipin (1-16:1, 2-18:1, 3-18:1, 4-16:1) + 1-acylglycerophosphocholine (16:0) → monolysocardiolipin (2-18:1, 3-18:1, 4-16:1) + phosphatidylcholine (1-16:0, 2-16:1) in the mitochondrial membrane. MLCL (2-18:1, 3-18:1, 4-16:1):PC (1-16:0, 2-16:1) acyltransferase, mitochondrial membrane, encoded by TAZ1 [YPR140W].
- monolysocardiolipin (2-18:1, 3-18:1, 4-16:1) + phosphatidylcholine (1-16:0, 2-16:1) → cardiolipin (1-16:1, 2-18:1, 3-18:1, 4-16:1) + 1-acylglycerophosphocholine (16:0) in the mitochondrial membrane. MLCL (2-18:1, 3-18:1, 4-16:1):PC (1-16:0, 2-16:1) acyltransferase, mitochondrial membrane, encoded by TAZ1 [YPR140W].
- cardiolipin (1-16:1, 2-18:1, 3-18:1, 4-16:1) + 1-acylglycerophosphocholine (16:1) → monolysocardiolipin (2-18:1, 3-18:1, 4-16:1) + phosphatidylcholine (1-16:1, 2-16:1) in the mitochondrial membrane. MLCL (2-18:1, 3-18:1, 4-16:1):PC (1-16:1, 2-16:1) acyltransferase, mitochondrial membrane, encoded by TAZ1 [YPR140W].
- monolysocardiolipin (2-18:1, 3-18:1, 4-16:1) + phosphatidylcholine (1-16:1, 2-16:1) → cardiolipin (1-16:1, 2-18:1, 3-18:1, 4-16:1) + 1-acylglycerophosphocholine (16:1) in the mitochondrial membrane. MLCL (2-18:1, 3-18:1, 4-16:1):PC (1-16:1, 2-16:1) acyltransferase, mitochondrial membrane, encoded by TAZ1 [YPR140W].
- cardiolipin (1-16:1, 2-18:1, 3-18:1, 4-16:1) + 1-acylglycerophosphocholine (18:0) → monolysocardiolipin (2-18:1, 3-18:1, 4-16:1) + phosphatidylcholine (1-18:0, 2-16:1) in the mitochondrial membrane. MLCL (2-18:1, 3-18:1, 4-16:1):PC (1-18:0, 2-16:1) acyltransferase, mitochondrial membrane, encoded by TAZ1 [YPR140W].
- monolysocardiolipin (2-18:1, 3-18:1, 4-16:1) + phosphatidylcholine (1-18:0, 2-16:1) → cardiolipin (1-16:1, 2-18:1, 3-18:1, 4-16:1) + 1-acylglycerophosphocholine (18:0) in the mitochondrial membrane. MLCL (2-18:1, 3-18:1, 4-16:1):PC (1-18:0, 2-16:1) acyltransferase, mitochondrial membrane, encoded by TAZ1 [YPR140W].
- cardiolipin (1-16:1, 2-18:1, 3-18:1, 4-16:1) + 1-acylglycerophosphocholine (18:1) → monolysocardiolipin (2-18:1, 3-18:1, 4-16:1) + phosphatidylcholine (1-18:1, 2-16:1) in the mitochondrial membrane. MLCL (2-18:1, 3-18:1, 4-16:1):PC (1-18:1, 2-16:1) acyltransferase, mitochondrial membrane, encoded by TAZ1 [YPR140W].
- monolysocardiolipin (2-18:1, 3-18:1, 4-16:1) + phosphatidylcholine (1-18:1, 2-16:1) → cardiolipin (1-16:1, 2-18:1, 3-18:1, 4-16:1) + 1-acylglycerophosphocholine (18:1) in the mitochondrial membrane. MLCL (2-18:1, 3-18:1, 4-16:1):PC (1-18:1, 2-16:1) acyltransferase, mitochondrial membrane, encoded by TAZ1 [YPR140W].
- cardiolipin (1-16:1, 2-18:1, 3-18:1, 4-16:1) + 1-acylglycerophosphocholine (16:0) → monolysocardiolipin (1-16:1, 2-18:1, 4-16:1) + phosphatidylcholine (1-16:0, 2-18:1) in the mitochondrial membrane. MLCL (1-16:1, 2-18:1, 4-16:1):PC (1-16:0, 2-18:1) acyltransferase, mitochondrial membrane, encoded by TAZ1 [YPR140W].
- monolysocardiolipin (1-16:1, 2-18:1, 4-16:1) + phosphatidylcholine (1-16:1, 2-18:1) → cardiolipin (1-16:1, 2-18:1, 3-18:1, 4-16:1) + 1-acylglycerophosphocholine (16:1) in the mitochondrial membrane. MLCL (1-16:1, 2-18:1, 4-16:1):PC (1-16:1, 2-18:1) acyltransferase, mitochondrial membrane, encoded by TAZ1 [YPR140W].
- cardiolipin (1-16:1, 2-18:1, 3-18:1, 4-16:1) + 1-acylglycerophosphocholine (16:1) → monolysocardiolipin (1-16:1, 2-18:1, 4-16:1) + phosphatidylcholine (1-16:1, 2-18:1) in the mitochondrial membrane. MLCL (1-16:1, 2-18:1, 4-16:1):PC (1-16:1, 2-18:1) acyltransferase, mitochondrial membrane, encoded by TAZ1 [YPR140W].
- monolysocardiolipin (1-16:1, 2-18:1, 4-16:1) + phosphatidylcholine (1-18:0, 2-18:1) → cardiolipin (1-16:1, 2-18:1, 3-18:1, 4-16:1) + 1-acylglycerophosphocholine (18:0) in the mitochondrial membrane. MLCL (1-16:1, 2-18:1, 4-16:1):PC (1-18:0, 2-18:1) acyltransferase, mitochondrial membrane, encoded by TAZ1 [YPR140W].
- cardiolipin (1-16:1, 2-18:1, 3-18:1, 4-16:1) + 1-acylglycerophosphocholine (18:0) → monolysocardiolipin (1-16:1, 2-18:1, 4-16:1) + phosphatidylcholine (1-18:0, 2-18:1) in the mitochondrial membrane. MLCL (1-16:1, 2-18:1, 4-16:1):PC (1-18:0, 2-18:1) acyltransferase, mitochondrial membrane, encoded by TAZ1 [YPR140W].
- monolysocardiolipin (1-16:1, 2-18:1, 4-16:1) + phosphatidylcholine (1-18:1, 2-18:1) → cardiolipin (1-16:1, 2-18:1, 3-18:1, 4-16:1) + 1-acylglycerophosphocholine (18:1) in the mitochondrial membrane. MLCL (1-16:1, 2-18:1, 4-16:1):PC (1-18:1, 2-18:1) acyltransferase, mitochondrial membrane, encoded by TAZ1 [YPR140W].
- cardiolipin (1-16:1, 2-18:1, 3-18:1, 4-16:1) + 1-acylglycerophosphocholine (18:1) → monolysocardiolipin (1-16:1, 2-18:1, 4-16:1) + phosphatidylcholine (1-18:1, 2-18:1) in the mitochondrial membrane. MLCL (1-16:1, 2-18:1, 4-16:1):PC (1-18:1, 2-18:1) acyltransferase, mitochondrial membrane, encoded by TAZ1 [YPR140W].
- monolysocardiolipin (2-18:1, 3-16:1, 4-16:1) + phosphatidylcholine (1-18:1, 2-18:1) → 1-acylglycerophosphocholine (18:1) + cardiolipin (1-18:1, 2-18:1, 3-16:1, 4-16:1) in the mitochondrial membrane. MLCL (2-18:1, 3-16:1, 4-16:1):PC (1-18:1, 2-18:1) acyltransferase, mitochondrial membrane, encoded by TAZ1 [YPR140W].
- cardiolipin (1-18:1, 2-16:1, 3-16:0, 4-18:1) + 1-acylglycerophosphocholine (18:1) → monolysocardiolipin (2-16:1, 3-16:0, 4-18:1) + phosphatidylcholine (1-18:1, 2-18:1) in the mitochondrial membrane. MLCL (2-16:1, 3-16:0, 4-18:1):PC (1-18:1, 2-18:1) acyltransferase, mitochondrial membrane, encoded by TAZ1 [YPR140W].
- monolysocardiolipin (2-18:1, 3-18:0, 4-16:1) + phosphatidylcholine (1-18:1, 2-18:1) → 1-acylglycerophosphocholine (18:1) + cardiolipin (1-18:1, 2-18:1, 3-18:0, 4-16:1) in the mitochondrial membrane. MLCL (2-18:1, 3-18:0, 4-16:1):PC (1-18:1, 2-18:1) acyltransferase, mitochondrial membrane, encoded by TAZ1 [YPR140W].
- cardiolipin (1-16:1, 2-18:1, 3-16:0, 4-16:1) + 1-acylglycerophosphocholine (18:1) → monolysocardiolipin (2-18:1, 3-16:0, 4-16:1) + phosphatidylcholine (1-18:1, 2-16:1) in the mitochondrial membrane. MLCL (2-18:1, 3-16:0, 4-16:1):PC (1-18:1, 2-16:1) acyltransferase, mitochondrial membrane, encoded by TAZ1 [YPR140W].
- monolysocardiolipin (2-18:1, 3-16:0, 4-16:1) + phosphatidylcholine (1-16:1, 2-16:1) → cardiolipin (1-16:1, 2-18:1, 3-16:0, 4-16:1) + 1-acylglycerophosphocholine (16:1) in the mitochondrial membrane. MLCL (2-18:1, 3-16:0, 4-16:1):PC (1-16:1, 2-16:1) acyltransferase, mitochondrial membrane, encoded by TAZ1 [YPR140W].
- cardiolipin (1-16:1, 2-18:1, 3-16:0, 4-16:1) + 1-acylglycerophosphocholine (16:0) → monolysocardiolipin (2-18:1, 3-16:0, 4-16:1) + phosphatidylcholine (1-16:0, 2-16:1) in the mitochondrial membrane. MLCL (2-18:1, 3-16:0, 4-16:1):PC (1-16:0, 2-16:1) acyltransferase, mitochondrial membrane, encoded by TAZ1 [YPR140W].
- monolysocardiolipin (2-18:1, 3-16:0, 4-16:1) + phosphatidylcholine (1-18:0, 2-16:1) → cardiolipin (1-16:1, 2-18:1, 3-16:0, 4-16:1) + 1-acylglycerophosphocholine (18:0) in the mitochondrial membrane. MLCL (2-18:1, 3-16:0, 4-16:1):PC (1-18:0, 2-16:1) acyltransferase, mitochondrial membrane, encoded by TAZ1 [YPR140W].
- cardiolipin (1-16:1, 2-18:1, 3-16:0, 4-16:1) + 1-acylglycerophosphocholine (16:1) → monolysocardiolipin (2-18:1, 3-16:0, 4-16:1) + phosphatidylcholine (1-16:1, 2-16:1) in the mitochondrial membrane. MLCL (2-18:1, 3-16:0, 4-16:1):PC (1-16:1, 2-16:1) acyltransferase, mitochondrial membrane, encoded by TAZ1 [YPR140W].
- monolysocardiolipin (2-18:1, 3-16:0, 4-16:1) + phosphatidylcholine (1-18:1, 2-16:1) → cardiolipin (1-16:1, 2-18:1, 3-16:0, 4-16:1) + 1-acylglycerophosphocholine (18:1) in the mitochondrial membrane. MLCL (2-18:1, 3-16:0, 4-16:1):PC (1-18:1, 2-16:1) acyltransferase, mitochondrial membrane, encoded by TAZ1 [YPR140W].
- 1-acylglycerophosphocholine (18:1) + cardiolipin (1-18:1, 2-18:1, 3-16:0, 4-16:1) → monolysocardiolipin (2-18:1, 3-16:0, 4-16:1) + phosphatidylcholine (1-18:1, 2-18:1) in the mitochondrial membrane. MLCL (2-18:1, 3-16:0, 4-16:1):PC (1-18:1, 2-18:1) acyltransferase, mitochondrial membrane, encoded by TAZ1 [YPR140W].
- monolysocardiolipin (2-18:1, 3-16:0, 4-16:1) + phosphatidylcholine (1-16:0, 2-18:1) → 1-acylglycerophosphocholine (16:0) + cardiolipin (1-18:1, 2-18:1, 3-16:0, 4-16:1) in the mitochondrial membrane. MLCL (2-18:1, 3-16:0, 4-16:1):PC (1-16:0, 2-18:1) acyltransferase, mitochondrial membrane, encoded by TAZ1 [YPR140W].
- 1-acylglycerophosphocholine (16:0) + cardiolipin (1-18:1, 2-18:1, 3-16:0, 4-16:1) → monolysocardiolipin (2-18:1, 3-16:0, 4-16:1) + phosphatidylcholine (1-16:0, 2-18:1) in the mitochondrial membrane. MLCL (2-18:1, 3-16:0, 4-16:1):PC (1-16:0, 2-18:1) acyltransferase, mitochondrial membrane, encoded by TAZ1 [YPR140W].
- monolysocardiolipin (2-18:1, 3-16:0, 4-16:1) + phosphatidylcholine (1-16:1, 2-18:1) → 1-acylglycerophosphocholine (16:1) + cardiolipin (1-18:1, 2-18:1, 3-16:0, 4-16:1) in the mitochondrial membrane. MLCL (2-18:1, 3-16:0, 4-16:1):PC (1-16:1, 2-18:1) acyltransferase, mitochondrial membrane, encoded by TAZ1 [YPR140W].
- 1-acylglycerophosphocholine (16:1) + cardiolipin (1-18:1, 2-18:1, 3-16:0, 4-16:1) → monolysocardiolipin (2-18:1, 3-16:0, 4-16:1) + phosphatidylcholine (1-16:1, 2-18:1) in the mitochondrial membrane. MLCL (2-18:1, 3-16:0, 4-16:1):PC (1-16:1, 2-18:1) acyltransferase, mitochondrial membrane, encoded by TAZ1 [YPR140W].
- monolysocardiolipin (2-18:1, 3-16:1, 4-16:1) + phosphatidylcholine (1-16:1, 2-18:1) → 1-acylglycerophosphocholine (16:1) + cardiolipin (1-18:1, 2-18:1, 3-16:1, 4-16:1) in the mitochondrial membrane. MLCL (2-18:1, 3-16:1, 4-16:1):PC (1-16:1, 2-18:1) acyltransferase, mitochondrial membrane, encoded by TAZ1 [YPR140W].
- 1-acylglycerophosphocholine (16:1) + cardiolipin (1-18:1, 2-18:1, 3-16:1, 4-16:1) → monolysocardiolipin (2-18:1, 3-16:1, 4-16:1) + phosphatidylcholine (1-16:1, 2-18:1) in the mitochondrial membrane. MLCL (2-18:1, 3-16:1, 4-16:1):PC (1-16:1, 2-18:1) acyltransferase, mitochondrial membrane, encoded by TAZ1 [YPR140W].
- monolysocardiolipin (2-18:1, 3-16:1, 4-16:1) + phosphatidylcholine (1-16:0, 2-18:1) → 1-acylglycerophosphocholine (16:0) + cardiolipin (1-18:1, 2-18:1, 3-16:1, 4-16:1) in the mitochondrial membrane. MLCL (2-18:1, 3-16:1, 4-16:1):PC (1-16:0, 2-18:1) acyltransferase, mitochondrial membrane, encoded by TAZ1 [YPR140W].
- 1-acylglycerophosphocholine (16:0) + cardiolipin (1-18:1, 2-18:1, 3-16:1, 4-16:1) → monolysocardiolipin (2-18:1, 3-16:1, 4-16:1) + phosphatidylcholine (1-16:0, 2-18:1) in the mitochondrial membrane. MLCL (2-18:1, 3-16:1, 4-16:1):PC (1-16:0, 2-18:1) acyltransferase, mitochondrial membrane, encoded by TAZ1 [YPR140W].
- monolysocardiolipin (2-18:1, 3-16:1, 4-16:1) + phosphatidylcholine (1-18:0, 2-18:1) → 1-acylglycerophosphocholine (18:0) + cardiolipin (1-18:1, 2-18:1, 3-16:1, 4-16:1) in the mitochondrial membrane. MLCL (2-18:1, 3-16:1, 4-16:1):PC (1-18:0, 2-18:1) acyltransferase, mitochondrial membrane, encoded by TAZ1 [YPR140W].
- 1-acylglycerophosphocholine (18:0) + cardiolipin (1-18:1, 2-18:1, 3-16:0, 4-16:1) → monolysocardiolipin (2-18:1, 3-16:0, 4-16:1) + phosphatidylcholine (1-18:0, 2-18:1) in the mitochondrial membrane. MLCL (2-18:1, 3-16:0, 4-16:1):PC (1-18:0, 2-18:1) acyltransferase, mitochondrial membrane, encoded by TAZ1 [YPR140W].
- monolysocardiolipin (2-18:1, 3-18:0, 4-16:1) + phosphatidylcholine (1-18:0, 2-18:1) → 1-acylglycerophosphocholine (18:0) + cardiolipin (1-18:1, 2-18:1, 3-18:0, 4-16:1) in the mitochondrial membrane. MLCL (2-18:1, 3-18:0, 4-16:1):PC (1-18:0, 2-18:1) acyltransferase, mitochondrial membrane, encoded by TAZ1 [YPR140W].
- 1-acylglycerophosphocholine (18:0) + cardiolipin (1-18:1, 2-18:1, 3-16:1, 4-16:1) → monolysocardiolipin (2-18:1, 3-16:1, 4-16:1) + phosphatidylcholine (1-18:0, 2-18:1) in the mitochondrial membrane. MLCL (2-18:1, 3-16:1, 4-16:1):PC (1-18:0, 2-18:1) acyltransferase, mitochondrial membrane, encoded by TAZ1 [YPR140W].
- monolysocardiolipin (2-18:1, 3-18:1, 4-16:1) + phosphatidylcholine (1-18:0, 2-18:1) → 1-acylglycerophosphocholine (18:0) + cardiolipin (1-18:1, 2-18:1, 3-18:1, 4-16:1) in the mitochondrial membrane. MLCL (2-18:1, 3-18:1, 4-16:1):PC (1-18:0, 2-18:1) acyltransferase, mitochondrial membrane, encoded by TAZ1 [YPR140W].
- cardiolipin (1-16:1, 2-18:1, 3-18:0, 4-16:1) + 1-acylglycerophosphocholine (18:0) → monolysocardiolipin (2-18:1, 3-18:0, 4-16:1) + phosphatidylcholine (1-18:0, 2-16:1) in the mitochondrial membrane. MLCL (2-18:1, 3-18:0, 4-16:1):PC (1-18:0, 2-16:1) acyltransferase, mitochondrial membrane, encoded by TAZ1 [YPR140W].
- monolysocardiolipin (2-18:1, 3-18:0, 4-16:1) + phosphatidylcholine (1-16:0, 2-16:1) → cardiolipin (1-16:1, 2-18:1, 3-18:0, 4-16:1) + 1-acylglycerophosphocholine (16:0) in the mitochondrial membrane. MLCL (2-18:1, 3-18:0, 4-16:1):PC (1-16:0, 2-16:1) acyltransferase, mitochondrial membrane, encoded by TAZ1 [YPR140W].
- H2O + cardiolipin (1-16:1, 2-18:1, 3-18:0, 4-16:1) → H+ + stearate + monolysocardiolipin (1-16:1, 2-18:1, 4-16:1) in the mitochondrial membrane. CL (1-16:1, 2-18:1, 3-18:0, 4-16:1) phospholipase (3-position), mitochondrial membrane, encoded by CLD1 [YGR110W].
- cardiolipin (1-16:1, 2-18:1, 3-18:0, 4-16:1) + 1-acylglycerophosphocholine (16:0) → monolysocardiolipin (2-18:1, 3-18:0, 4-16:1) + phosphatidylcholine (1-16:0, 2-16:1) in the mitochondrial membrane. MLCL (2-18:1, 3-18:0, 4-16:1):PC (1-16:0, 2-16:1) acyltransferase, mitochondrial membrane, encoded by TAZ1 [YPR140W].
- monolysocardiolipin (2-18:1, 3-18:0, 4-16:1) + phosphatidylcholine (1-16:1, 2-16:1) → cardiolipin (1-16:1, 2-18:1, 3-18:0, 4-16:1) + 1-acylglycerophosphocholine (16:1) in the mitochondrial membrane. MLCL (2-18:1, 3-18:0, 4-16:1):PC (1-16:1, 2-16:1) acyltransferase, mitochondrial membrane, encoded by TAZ1 [YPR140W].
- cardiolipin (1-16:1, 2-18:1, 3-18:0, 4-16:1) + 1-acylglycerophosphocholine (16:1) → monolysocardiolipin (2-18:1, 3-18:0, 4-16:1) + phosphatidylcholine (1-16:1, 2-16:1) in the mitochondrial membrane. MLCL (2-18:1, 3-18:0, 4-16:1):PC (1-16:1, 2-16:1) acyltransferase, mitochondrial membrane, encoded by TAZ1 [YPR140W].
- monolysocardiolipin (2-18:1, 3-18:0, 4-16:1) + phosphatidylcholine (1-18:0, 2-16:1) → cardiolipin (1-16:1, 2-18:1, 3-18:0, 4-16:1) + 1-acylglycerophosphocholine (18:0) in the mitochondrial membrane. MLCL (2-18:1, 3-18:0, 4-16:1):PC (1-18:0, 2-16:1) acyltransferase, mitochondrial membrane, encoded by TAZ1 [YPR140W].
- cardiolipin (1-16:1, 2-18:1, 3-18:0, 4-16:1) + 1-acylglycerophosphocholine (18:1) → monolysocardiolipin (2-18:1, 3-18:0, 4-16:1) + phosphatidylcholine (1-18:1, 2-16:1) in the mitochondrial membrane. MLCL (2-18:1, 3-18:0, 4-16:1):PC (1-18:1, 2-16:1) acyltransferase, mitochondrial membrane, encoded by TAZ1 [YPR140W].
- monolysocardiolipin (2-18:1, 3-18:0, 4-16:1) + phosphatidylcholine (1-18:1, 2-16:1) → cardiolipin (1-16:1, 2-18:1, 3-18:0, 4-16:1) + 1-acylglycerophosphocholine (18:1) in the mitochondrial membrane. MLCL (2-18:1, 3-18:0, 4-16:1):PC (1-18:1, 2-16:1) acyltransferase, mitochondrial membrane, encoded by TAZ1 [YPR140W].
- 1-acylglycerophosphocholine (18:1) + cardiolipin (1-18:1, 2-18:1, 3-16:1, 4-16:1) → monolysocardiolipin (2-18:1, 3-16:1, 4-16:1) + phosphatidylcholine (1-18:1, 2-18:1) in the mitochondrial membrane. MLCL (2-18:1, 3-16:1, 4-16:1):PC (1-18:1, 2-18:1) acyltransferase, mitochondrial membrane, encoded by TAZ1 [YPR140W].
- monolysocardiolipin (2-18:1, 3-18:1, 4-16:1) + phosphatidylcholine (1-18:1, 2-18:1) → 1-acylglycerophosphocholine (18:1) + cardiolipin (1-18:1, 2-18:1, 3-18:1, 4-16:1) in the mitochondrial membrane. MLCL (2-18:1, 3-18:1, 4-16:1):PC (1-18:1, 2-18:1) acyltransferase, mitochondrial membrane, encoded by TAZ1 [YPR140W].
- 1-acylglycerophosphocholine (18:1) + cardiolipin (1-18:1, 2-18:1, 3-18:0, 4-16:1) → monolysocardiolipin (2-18:1, 3-18:0, 4-16:1) + phosphatidylcholine (1-18:1, 2-18:1) in the mitochondrial membrane. MLCL (2-18:1, 3-18:0, 4-16:1):PC (1-18:1, 2-18:1) acyltransferase, mitochondrial membrane, encoded by TAZ1 [YPR140W].
- monolysocardiolipin (2-18:1, 3-18:0, 4-16:1) + phosphatidylcholine (1-16:0, 2-18:1) → 1-acylglycerophosphocholine (16:0) + cardiolipin (1-18:1, 2-18:1, 3-18:0, 4-16:1) in the mitochondrial membrane. MLCL (2-18:1, 3-18:0, 4-16:1):PC (1-16:0, 2-18:1) acyltransferase, mitochondrial membrane, encoded by TAZ1 [YPR140W].
- 1-acylglycerophosphocholine (16:0) + cardiolipin (1-18:1, 2-18:1, 3-18:0, 4-16:1) → monolysocardiolipin (2-18:1, 3-18:0, 4-16:1) + phosphatidylcholine (1-16:0, 2-18:1) in the mitochondrial membrane. MLCL (2-18:1, 3-18:0, 4-16:1):PC (1-16:0, 2-18:1) acyltransferase, mitochondrial membrane, encoded by TAZ1 [YPR140W].
- monolysocardiolipin (2-18:1, 3-18:0, 4-16:1) + phosphatidylcholine (1-16:1, 2-18:1) → 1-acylglycerophosphocholine (16:1) + cardiolipin (1-18:1, 2-18:1, 3-18:0, 4-16:1) in the mitochondrial membrane. MLCL (2-18:1, 3-18:0, 4-16:1):PC (1-16:1, 2-18:1) acyltransferase, mitochondrial membrane, encoded by TAZ1 [YPR140W].
- 1-acylglycerophosphocholine (16:1) + cardiolipin (1-18:1, 2-18:1, 3-18:0, 4-16:1) → monolysocardiolipin (2-18:1, 3-18:0, 4-16:1) + phosphatidylcholine (1-16:1, 2-18:1) in the mitochondrial membrane. MLCL (2-18:1, 3-18:0, 4-16:1):PC (1-16:1, 2-18:1) acyltransferase, mitochondrial membrane, encoded by TAZ1 [YPR140W].
- monolysocardiolipin (2-18:1, 3-18:1, 4-16:1) + phosphatidylcholine (1-16:1, 2-18:1) → 1-acylglycerophosphocholine (16:1) + cardiolipin (1-18:1, 2-18:1, 3-18:1, 4-16:1) in the mitochondrial membrane. MLCL (2-18:1, 3-18:1, 4-16:1):PC (1-16:1, 2-18:1) acyltransferase, mitochondrial membrane, encoded by TAZ1 [YPR140W].
- 1-acylglycerophosphocholine (16:1) + cardiolipin (1-18:1, 2-18:1, 3-18:1, 4-16:1) → monolysocardiolipin (2-18:1, 3-18:1, 4-16:1) + phosphatidylcholine (1-16:1, 2-18:1) in the mitochondrial membrane. MLCL (2-18:1, 3-18:1, 4-16:1):PC (1-16:1, 2-18:1) acyltransferase, mitochondrial membrane, encoded by TAZ1 [YPR140W].
- monolysocardiolipin (2-18:1, 3-18:1, 4-16:1) + phosphatidylcholine (1-16:0, 2-18:1) → 1-acylglycerophosphocholine (16:0) + cardiolipin (1-18:1, 2-18:1, 3-18:1, 4-16:1) in the mitochondrial membrane. MLCL (2-18:1, 3-18:1, 4-16:1):PC (1-16:0, 2-18:1) acyltransferase, mitochondrial membrane, encoded by TAZ1 [YPR140W].
- 1-acylglycerophosphocholine (16:0) + cardiolipin (1-18:1, 2-18:1, 3-18:1, 4-16:1) → monolysocardiolipin (2-18:1, 3-18:1, 4-16:1) + phosphatidylcholine (1-16:0, 2-18:1) in the mitochondrial membrane. MLCL (2-18:1, 3-18:1, 4-16:1):PC (1-16:0, 2-18:1) acyltransferase, mitochondrial membrane, encoded by TAZ1 [YPR140W].
- monolysocardiolipin (2-18:1, 3-16:0, 4-18:1) + phosphatidylcholine (1-16:0, 2-18:1) → 1-acylglycerophosphocholine (16:0) + cardiolipin (1-18:1, 2-18:1, 3-16:0, 4-18:1) in the mitochondrial membrane. MLCL (2-18:1, 3-16:0, 4-18:1):PC (1-16:0, 2-18:1) acyltransferase, mitochondrial membrane, encoded by TAZ1 [YPR140W].
- cardiolipin (1-16:1, 2-18:1, 3-16:0, 4-18:1) + 1-acylglycerophosphocholine (16:0) → monolysocardiolipin (2-18:1, 3-16:0, 4-18:1) + phosphatidylcholine (1-16:0, 2-16:1) in the mitochondrial membrane. MLCL (2-18:1, 3-16:0, 4-18:1):PC (1-16:0, 2-16:1) acyltransferase, mitochondrial membrane, encoded by TAZ1 [YPR140W].
- monolysocardiolipin (2-18:1, 3-16:0, 4-18:1) + phosphatidylcholine (1-16:0, 2-16:1) → cardiolipin (1-16:1, 2-18:1, 3-16:0, 4-18:1) + 1-acylglycerophosphocholine (16:0) in the mitochondrial membrane. MLCL (2-18:1, 3-16:0, 4-18:1):PC (1-16:0, 2-16:1) acyltransferase, mitochondrial membrane, encoded by TAZ1 [YPR140W].
- H2O + cardiolipin (1-16:1, 2-18:1, 3-16:0, 4-18:1) → H+ + palmitate + monolysocardiolipin (1-16:1, 2-18:1, 4-18:1) in the mitochondrial membrane. CL (1-16:1, 2-18:1, 3-16:0, 4-18:1) phospholipase (3-position), mitochondrial membrane, encoded by CLD1 [YGR110W].
- monolysocardiolipin (1-16:1, 2-18:1, 4-18:1) + phosphatidylcholine (1-16:0, 2-16:1) → cardiolipin (1-16:1, 2-18:1, 3-16:1, 4-18:1) + 1-acylglycerophosphocholine (16:0) in the mitochondrial membrane. MLCL (1-16:1, 2-18:1, 4-18:1):PC (1-16:0, 2-16:1) acyltransferase, mitochondrial membrane, encoded by TAZ1 [YPR140W].
- cardiolipin (1-16:1, 2-18:1, 3-16:1, 4-18:1) + 1-acylglycerophosphocholine (16:0) → monolysocardiolipin (2-18:1, 3-16:1, 4-18:1) + phosphatidylcholine (1-16:0, 2-16:1) in the mitochondrial membrane. MLCL (2-18:1, 3-16:1, 4-18:1):PC (1-16:0, 2-16:1) acyltransferase, mitochondrial membrane, encoded by TAZ1 [YPR140W].
- monolysocardiolipin (2-18:1, 3-16:1, 4-18:1) + phosphatidylcholine (1-16:0, 2-16:1) → cardiolipin (1-16:1, 2-18:1, 3-16:1, 4-18:1) + 1-acylglycerophosphocholine (16:0) in the mitochondrial membrane. MLCL (2-18:1, 3-16:1, 4-18:1):PC (1-16:0, 2-16:1) acyltransferase, mitochondrial membrane, encoded by TAZ1 [YPR140W].
- cardiolipin (1-16:1, 2-18:1, 3-16:1, 4-18:1) + 1-acylglycerophosphocholine (16:1) → monolysocardiolipin (2-18:1, 3-16:1, 4-18:1) + phosphatidylcholine (1-16:1, 2-16:1) in the mitochondrial membrane. MLCL (2-18:1, 3-16:1, 4-18:1):PC (1-16:1, 2-16:1) acyltransferase, mitochondrial membrane, encoded by TAZ1 [YPR140W].
- monolysocardiolipin (2-18:1, 3-16:1, 4-18:1) + phosphatidylcholine (1-16:1, 2-16:1) → cardiolipin (1-16:1, 2-18:1, 3-16:1, 4-18:1) + 1-acylglycerophosphocholine (16:1) in the mitochondrial membrane. MLCL (2-18:1, 3-16:1, 4-18:1):PC (1-16:1, 2-16:1) acyltransferase, mitochondrial membrane, encoded by TAZ1 [YPR140W].
- cardiolipin (1-16:1, 2-18:1, 3-16:1, 4-18:1) + 1-acylglycerophosphocholine (18:0) → monolysocardiolipin (2-18:1, 3-16:1, 4-18:1) + phosphatidylcholine (1-18:0, 2-16:1) in the mitochondrial membrane. MLCL (2-18:1, 3-16:1, 4-18:1):PC (1-18:0, 2-16:1) acyltransferase, mitochondrial membrane, encoded by TAZ1 [YPR140W].
- monolysocardiolipin (2-18:1, 3-16:1, 4-18:1) + phosphatidylcholine (1-18:0, 2-16:1) → cardiolipin (1-16:1, 2-18:1, 3-16:1, 4-18:1) + 1-acylglycerophosphocholine (18:0) in the mitochondrial membrane. MLCL (2-18:1, 3-16:1, 4-18:1):PC (1-18:0, 2-16:1) acyltransferase, mitochondrial membrane, encoded by TAZ1 [YPR140W].
- cardiolipin (1-16:1, 2-18:1, 3-16:1, 4-18:1) + 1-acylglycerophosphocholine (18:1) → monolysocardiolipin (2-18:1, 3-16:1, 4-18:1) + phosphatidylcholine (1-18:1, 2-16:1) in the mitochondrial membrane. MLCL (2-18:1, 3-16:1, 4-18:1):PC (1-18:1, 2-16:1) acyltransferase, mitochondrial membrane, encoded by TAZ1 [YPR140W].
- monolysocardiolipin (2-18:1, 3-16:1, 4-18:1) + phosphatidylcholine (1-18:1, 2-16:1) → cardiolipin (1-16:1, 2-18:1, 3-16:1, 4-18:1) + 1-acylglycerophosphocholine (18:1) in the mitochondrial membrane. MLCL (2-18:1, 3-16:1, 4-18:1):PC (1-18:1, 2-16:1) acyltransferase, mitochondrial membrane, encoded by TAZ1 [YPR140W].
- cardiolipin (1-16:1, 2-18:1, 3-16:1, 4-18:1) + 1-acylglycerophosphocholine (16:0) → monolysocardiolipin (1-16:1, 2-18:1, 4-18:1) + phosphatidylcholine (1-16:0, 2-16:1) in the mitochondrial membrane. MLCL (1-16:1, 2-18:1, 4-18:1):PC (1-16:0, 2-16:1) acyltransferase, mitochondrial membrane, encoded by TAZ1 [YPR140W].
- monolysocardiolipin (1-16:1, 2-18:1, 4-18:1) + phosphatidylcholine (1-16:1, 2-16:1) → cardiolipin (1-16:1, 2-18:1, 3-16:1, 4-18:1) + 1-acylglycerophosphocholine (16:1) in the mitochondrial membrane. MLCL (1-16:1, 2-18:1, 4-18:1):PC (1-16:1, 2-16:1) acyltransferase, mitochondrial membrane, encoded by TAZ1 [YPR140W].
- cardiolipin (1-16:1, 2-18:1, 3-16:1, 4-18:1) + 1-acylglycerophosphocholine (16:1) → monolysocardiolipin (1-16:1, 2-18:1, 4-18:1) + phosphatidylcholine (1-16:1, 2-16:1) in the mitochondrial membrane. MLCL (1-16:1, 2-18:1, 4-18:1):PC (1-16:1, 2-16:1) acyltransferase, mitochondrial membrane, encoded by TAZ1 [YPR140W].
- monolysocardiolipin (1-16:1, 2-18:1, 4-18:1) + phosphatidylcholine (1-18:0, 2-16:1) → cardiolipin (1-16:1, 2-18:1, 3-16:1, 4-18:1) + 1-acylglycerophosphocholine (18:0) in the mitochondrial membrane. MLCL (1-16:1, 2-18:1, 4-18:1):PC (1-18:0, 2-16:1) acyltransferase, mitochondrial membrane, encoded by TAZ1 [YPR140W].
- cardiolipin (1-16:1, 2-18:1, 3-16:1, 4-18:1) + 1-acylglycerophosphocholine (18:0) → monolysocardiolipin (1-16:1, 2-18:1, 4-18:1) + phosphatidylcholine (1-18:0, 2-16:1) in the mitochondrial membrane. MLCL (1-16:1, 2-18:1, 4-18:1):PC (1-18:0, 2-16:1) acyltransferase, mitochondrial membrane, encoded by TAZ1 [YPR140W].
- monolysocardiolipin (1-16:1, 2-18:1, 4-18:1) + phosphatidylcholine (1-18:1, 2-16:1) → cardiolipin (1-16:1, 2-18:1, 3-16:1, 4-18:1) + 1-acylglycerophosphocholine (18:1) in the mitochondrial membrane. MLCL (1-16:1, 2-18:1, 4-18:1):PC (1-18:1, 2-16:1) acyltransferase, mitochondrial membrane, encoded by TAZ1 [YPR140W].
- cardiolipin (1-16:1, 2-18:1, 3-16:1, 4-18:1) + 1-acylglycerophosphocholine (18:1) → monolysocardiolipin (1-16:1, 2-18:1, 4-18:1) + phosphatidylcholine (1-18:1, 2-16:1) in the mitochondrial membrane. MLCL (1-16:1, 2-18:1, 4-18:1):PC (1-18:1, 2-16:1) acyltransferase, mitochondrial membrane, encoded by TAZ1 [YPR140W].
- monolysocardiolipin (1-16:1, 2-18:1, 4-18:1) + phosphatidylcholine (1-16:0, 2-18:1) → 1-acylglycerophosphocholine (16:0) + cardiolipin (1-16:1, 2-18:1, 3-18:1, 4-18:1) in the mitochondrial membrane. MLCL (1-16:1, 2-18:1, 4-18:1):PC (1-16:0, 2-18:1) acyltransferase, mitochondrial membrane, encoded by TAZ1 [YPR140W].
- 1-acylglycerophosphocholine (16:0) + cardiolipin (1-18:1, 2-18:1, 3-16:0, 4-18:1) → monolysocardiolipin (2-18:1, 3-16:0, 4-18:1) + phosphatidylcholine (1-16:0, 2-18:1) in the mitochondrial membrane. MLCL (2-18:1, 3-16:0, 4-18:1):PC (1-16:0, 2-18:1) acyltransferase, mitochondrial membrane, encoded by TAZ1 [YPR140W].
- monolysocardiolipin (2-18:1, 3-16:0, 4-18:1) + phosphatidylcholine (1-16:1, 2-16:1) → cardiolipin (1-16:1, 2-18:1, 3-16:0, 4-18:1) + 1-acylglycerophosphocholine (16:1) in the mitochondrial membrane. MLCL (2-18:1, 3-16:0, 4-18:1):PC (1-16:1, 2-16:1) acyltransferase, mitochondrial membrane, encoded by TAZ1 [YPR140W].
- cardiolipin (1-16:1, 2-18:1, 3-16:0, 4-18:1) + 1-acylglycerophosphocholine (16:1) → monolysocardiolipin (2-18:1, 3-16:0, 4-18:1) + phosphatidylcholine (1-16:1, 2-16:1) in the mitochondrial membrane. MLCL (2-18:1, 3-16:0, 4-18:1):PC (1-16:1, 2-16:1) acyltransferase, mitochondrial membrane, encoded by TAZ1 [YPR140W].
- monolysocardiolipin (2-18:1, 3-16:0, 4-18:1) + phosphatidylcholine (1-18:0, 2-16:1) → cardiolipin (1-16:1, 2-18:1, 3-16:0, 4-18:1) + 1-acylglycerophosphocholine (18:0) in the mitochondrial membrane. MLCL (2-18:1, 3-16:0, 4-18:1):PC (1-18:0, 2-16:1) acyltransferase, mitochondrial membrane, encoded by TAZ1 [YPR140W].
- cardiolipin (1-16:1, 2-18:1, 3-16:0, 4-18:1) + 1-acylglycerophosphocholine (18:0) → monolysocardiolipin (2-18:1, 3-16:0, 4-18:1) + phosphatidylcholine (1-18:0, 2-16:1) in the mitochondrial membrane. MLCL (2-18:1, 3-16:0, 4-18:1):PC (1-18:0, 2-16:1) acyltransferase, mitochondrial membrane, encoded by TAZ1 [YPR140W].
- monolysocardiolipin (2-18:1, 3-16:0, 4-18:1) + phosphatidylcholine (1-18:1, 2-16:1) → cardiolipin (1-16:1, 2-18:1, 3-16:0, 4-18:1) + 1-acylglycerophosphocholine (18:1) in the mitochondrial membrane. MLCL (2-18:1, 3-16:0, 4-18:1):PC (1-18:1, 2-16:1) acyltransferase, mitochondrial membrane, encoded by TAZ1 [YPR140W].
- cardiolipin (1-16:1, 2-18:1, 3-16:0, 4-18:1) + 1-acylglycerophosphocholine (18:1) → monolysocardiolipin (2-18:1, 3-16:0, 4-18:1) + phosphatidylcholine (1-18:1, 2-16:1) in the mitochondrial membrane. MLCL (2-18:1, 3-16:0, 4-18:1):PC (1-18:1, 2-16:1) acyltransferase, mitochondrial membrane, encoded by TAZ1 [YPR140W].
- monolysocardiolipin (2-18:1, 3-16:0, 4-18:1) + phosphatidylcholine (1-16:1, 2-18:1) → 1-acylglycerophosphocholine (16:1) + cardiolipin (1-18:1, 2-18:1, 3-16:0, 4-18:1) in the mitochondrial membrane. MLCL (2-18:1, 3-16:0, 4-18:1):PC (1-16:1, 2-18:1) acyltransferase, mitochondrial membrane, encoded by TAZ1 [YPR140W].
- 1-acylglycerophosphocholine (16:1) + cardiolipin (1-18:1, 2-18:1, 3-16:0, 4-18:1) → monolysocardiolipin (2-18:1, 3-16:0, 4-18:1) + phosphatidylcholine (1-16:1, 2-18:1) in the mitochondrial membrane. MLCL (2-18:1, 3-16:0, 4-18:1):PC (1-16:1, 2-18:1) acyltransferase, mitochondrial membrane, encoded by TAZ1 [YPR140W].
- monolysocardiolipin (2-18:1, 3-16:0, 4-18:1) + phosphatidylcholine (1-18:0, 2-18:1) → 1-acylglycerophosphocholine (18:0) + cardiolipin (1-18:1, 2-18:1, 3-16:0, 4-18:1) in the mitochondrial membrane. MLCL (2-18:1, 3-16:0, 4-18:1):PC (1-18:0, 2-18:1) acyltransferase, mitochondrial membrane, encoded by TAZ1 [YPR140W].
- 1-acylglycerophosphocholine (18:0) + cardiolipin (1-18:1, 2-18:1, 3-18:0, 4-16:1) → monolysocardiolipin (2-18:1, 3-18:0, 4-16:1) + phosphatidylcholine (1-18:0, 2-18:1) in the mitochondrial membrane. MLCL (2-18:1, 3-18:0, 4-16:1):PC (1-18:0, 2-18:1) acyltransferase, mitochondrial membrane, encoded by TAZ1 [YPR140W].
- monolysocardiolipin (2-18:1, 3-16:1, 4-18:1) + phosphatidylcholine (1-18:0, 2-18:1) → 1-acylglycerophosphocholine (18:0) + cardiolipin (1-18:1, 2-18:1, 3-16:1, 4-18:1) in the mitochondrial membrane. MLCL (2-18:1, 3-16:1, 4-18:1):PC (1-18:0, 2-18:1) acyltransferase, mitochondrial membrane, encoded by TAZ1 [YPR140W].
- 1-acylglycerophosphocholine (18:0) + cardiolipin (1-18:1, 2-18:1, 3-18:1, 4-16:1) → monolysocardiolipin (2-18:1, 3-18:1, 4-16:1) + phosphatidylcholine (1-18:0, 2-18:1) in the mitochondrial membrane. MLCL (2-18:1, 3-18:1, 4-16:1):PC (1-18:0, 2-18:1) acyltransferase, mitochondrial membrane, encoded by TAZ1 [YPR140W].
- monolysocardiolipin (1-16:0, 2-16:1, 4-16:1) + phosphatidylcholine (1-18:0, 2-18:1) → cardiolipin (1-16:0, 2-16:1, 3-18:1, 4-16:1) + 1-acylglycerophosphocholine (18:0) in the mitochondrial membrane. MLCL (1-16:0, 2-16:1, 4-16:1):PC (1-18:0, 2-18:1) acyltransferase, mitochondrial membrane, encoded by TAZ1 [YPR140W].
- H2O + cardiolipin (1-16:0, 2-16:1, 3-18:1, 4-16:1) → H+ + palmitate + monolysocardiolipin (2-16:1, 3-18:1, 4-16:1) in the mitochondrial membrane. CL (1-16:0, 2-16:1, 3-18:1, 4-16:1) phospholipase (1-position), mitochondrial membrane, encoded by CLD1 [YGR110W].
- cardiolipin (1-16:0, 2-16:1, 3-18:1, 4-16:1) + 1-acylglycerophosphocholine (16:0) → monolysocardiolipin (1-16:0, 2-16:1, 4-16:1) + phosphatidylcholine (1-16:0, 2-18:1) in the mitochondrial membrane. MLCL (1-16:0, 2-16:1, 4-16:1):PC (1-16:0, 2-18:1) acyltransferase, mitochondrial membrane, encoded by TAZ1 [YPR140W].
- monolysocardiolipin (1-16:0, 2-16:1, 4-16:1) + phosphatidylcholine (1-16:0, 2-16:1) → cardiolipin (1-16:0, 2-16:1, 3-16:1, 4-16:1) + 1-acylglycerophosphocholine (16:0) in the mitochondrial membrane. MLCL (1-16:0, 2-16:1, 4-16:1):PC (1-16:0, 2-16:1) acyltransferase, mitochondrial membrane, encoded by TAZ1 [YPR140W].
- H2O + cardiolipin (1-16:0, 2-16:1, 3-16:1, 4-16:1) → H+ + palmitate + monolysocardiolipin (2-16:1, 3-16:1, 4-16:1) in the mitochondrial membrane. CL (1-16:0, 2-16:1, 3-16:1, 4-16:1) phospholipase (1-position), mitochondrial membrane, encoded by CLD1 [YGR110W].
- cardiolipin (1-16:0, 2-16:1, 3-16:1, 4-16:1) + 1-acylglycerophosphocholine (16:0) → monolysocardiolipin (1-16:0, 2-16:1, 4-16:1) + phosphatidylcholine (1-16:0, 2-16:1) in the mitochondrial membrane. MLCL (1-16:0, 2-16:1, 4-16:1):PC (1-16:0, 2-16:1) acyltransferase, mitochondrial membrane, encoded by TAZ1 [YPR140W].
- monolysocardiolipin (1-16:0, 2-16:1, 4-16:1) + phosphatidylcholine (1-16:1, 2-16:1) → cardiolipin (1-16:0, 2-16:1, 3-16:1, 4-16:1) + 1-acylglycerophosphocholine (16:1) in the mitochondrial membrane. MLCL (1-16:0, 2-16:1, 4-16:1):PC (1-16:1, 2-16:1) acyltransferase, mitochondrial membrane, encoded by TAZ1 [YPR140W].
- cardiolipin (1-16:0, 2-16:1, 3-16:1, 4-16:1) + 1-acylglycerophosphocholine (16:1) → monolysocardiolipin (1-16:0, 2-16:1, 4-16:1) + phosphatidylcholine (1-16:1, 2-16:1) in the mitochondrial membrane. MLCL (1-16:0, 2-16:1, 4-16:1):PC (1-16:1, 2-16:1) acyltransferase, mitochondrial membrane, encoded by TAZ1 [YPR140W].
- monolysocardiolipin (1-16:0, 2-16:1, 4-16:1) + phosphatidylcholine (1-18:0, 2-16:1) → cardiolipin (1-16:0, 2-16:1, 3-16:1, 4-16:1) + 1-acylglycerophosphocholine (18:0) in the mitochondrial membrane. MLCL (1-16:0, 2-16:1, 4-16:1):PC (1-18:0, 2-16:1) acyltransferase, mitochondrial membrane, encoded by TAZ1 [YPR140W].
- cardiolipin (1-16:0, 2-16:1, 3-16:1, 4-16:1) + 1-acylglycerophosphocholine (18:0) → monolysocardiolipin (1-16:0, 2-16:1, 4-16:1) + phosphatidylcholine (1-18:0, 2-16:1) in the mitochondrial membrane. MLCL (1-16:0, 2-16:1, 4-16:1):PC (1-18:0, 2-16:1) acyltransferase, mitochondrial membrane, encoded by TAZ1 [YPR140W].
- monolysocardiolipin (1-16:0, 2-16:1, 4-16:1) + phosphatidylcholine (1-18:1, 2-16:1) → cardiolipin (1-16:0, 2-16:1, 3-16:1, 4-16:1) + 1-acylglycerophosphocholine (18:1) in the mitochondrial membrane. MLCL (1-16:0, 2-16:1, 4-16:1):PC (1-18:1, 2-16:1) acyltransferase, mitochondrial membrane, encoded by TAZ1 [YPR140W].
- cardiolipin (1-16:0, 2-16:1, 3-16:1, 4-16:1) + 1-acylglycerophosphocholine (18:1) → monolysocardiolipin (1-16:0, 2-16:1, 4-16:1) + phosphatidylcholine (1-18:1, 2-16:1) in the mitochondrial membrane. MLCL (1-16:0, 2-16:1, 4-16:1):PC (1-18:1, 2-16:1) acyltransferase, mitochondrial membrane, encoded by TAZ1 [YPR140W].
- monolysocardiolipin (1-16:0, 2-16:1, 4-16:1) + phosphatidylcholine (1-16:0, 2-18:1) → cardiolipin (1-16:0, 2-16:1, 3-18:1, 4-16:1) + 1-acylglycerophosphocholine (16:0) in the mitochondrial membrane. MLCL (1-16:0, 2-16:1, 4-16:1):PC (1-16:0, 2-18:1) acyltransferase, mitochondrial membrane, encoded by TAZ1 [YPR140W].
- cardiolipin (1-16:0, 2-16:1, 3-18:1, 4-16:1) + 1-acylglycerophosphocholine (16:1) → monolysocardiolipin (1-16:0, 2-16:1, 4-16:1) + phosphatidylcholine (1-16:1, 2-18:1) in the mitochondrial membrane. MLCL (1-16:0, 2-16:1, 4-16:1):PC (1-16:1, 2-18:1) acyltransferase, mitochondrial membrane, encoded by TAZ1 [YPR140W].
- monolysocardiolipin (1-16:0, 2-16:1, 4-16:1) + phosphatidylcholine (1-16:1, 2-18:1) → cardiolipin (1-16:0, 2-16:1, 3-18:1, 4-16:1) + 1-acylglycerophosphocholine (16:1) in the mitochondrial membrane. MLCL (1-16:0, 2-16:1, 4-16:1):PC (1-16:1, 2-18:1) acyltransferase, mitochondrial membrane, encoded by TAZ1 [YPR140W].
- cardiolipin (1-16:0, 2-16:1, 3-18:1, 4-16:1) + 1-acylglycerophosphocholine (18:0) → monolysocardiolipin (1-16:0, 2-16:1, 4-16:1) + phosphatidylcholine (1-18:0, 2-18:1) in the mitochondrial membrane. MLCL (1-16:0, 2-16:1, 4-16:1):PC (1-18:0, 2-18:1) acyltransferase, mitochondrial membrane, encoded by TAZ1 [YPR140W].
- monolysocardiolipin (1-16:0, 2-16:1, 4-16:1) + phosphatidylcholine (1-18:1, 2-18:1) → cardiolipin (1-16:0, 2-16:1, 3-18:1, 4-16:1) + 1-acylglycerophosphocholine (18:1) in the mitochondrial membrane. MLCL (1-16:0, 2-16:1, 4-16:1):PC (1-18:1, 2-18:1) acyltransferase, mitochondrial membrane, encoded by TAZ1 [YPR140W].
- cardiolipin (1-16:0, 2-16:1, 3-18:1, 4-16:1) + 1-acylglycerophosphocholine (18:1) → monolysocardiolipin (1-16:0, 2-16:1, 4-16:1) + phosphatidylcholine (1-18:1, 2-18:1) in the mitochondrial membrane. MLCL (1-16:0, 2-16:1, 4-16:1):PC (1-18:1, 2-18:1) acyltransferase, mitochondrial membrane, encoded by TAZ1 [YPR140W].
- monolysocardiolipin (2-18:1, 3-16:0, 4-18:1) + phosphatidylcholine (1-18:1, 2-18:1) → 1-acylglycerophosphocholine (18:1) + cardiolipin (1-18:1, 2-18:1, 3-16:0, 4-18:1) in the mitochondrial membrane. MLCL (2-18:1, 3-16:0, 4-18:1):PC (1-18:1, 2-18:1) acyltransferase, mitochondrial membrane, encoded by TAZ1 [YPR140W].
- 1-acylglycerophosphocholine (18:1) + cardiolipin (1-18:1, 2-18:1, 3-18:1, 4-16:1) → monolysocardiolipin (2-18:1, 3-18:1, 4-16:1) + phosphatidylcholine (1-18:1, 2-18:1) in the mitochondrial membrane. MLCL (2-18:1, 3-18:1, 4-16:1):PC (1-18:1, 2-18:1) acyltransferase, mitochondrial membrane, encoded by TAZ1 [YPR140W].